One subsystem of Gonzalez2010_N_pharaonis_metabolism (ankueken/network_reduction_by_balanced_complexes), a genome-scale metabolic model of an organism or community that the file does not name: 14 reactions.
The model file names no subsystems; reactions are grouped by the subsystem or pathway that their identifiers have in BiGG, VMH, KEGG or MetaCyc, so a group may be only a fragment of its pathway.

reaction | equation | compartment | EC | gene rule | PMID
LL-2,6-Diaminoheptanedioate 2-epimerase | LL-2,6-Diaminoheptanedioate → meso-2,6-Diaminoheptanedioate | intracellular | - | - | -
meso-2,6-Diaminoheptanedioate carboxy-lyase | meso-2,6-Diaminoheptanedioate + H+ → CO2 + L-Lysine | intracellular | - | - | -
meso-2,6-Diaminoheptanedioate carboxy-lyase | CO2 + L-Lysine → meso-2,6-Diaminoheptanedioate + H+ | intracellular | - | - | -
LL-2,6-Diaminoheptanedioate 2-epimerase | meso-2,6-Diaminoheptanedioate → LL-2,6-Diaminoheptanedioate | intracellular | - | - | -
N-Succinyl-LL-2,6-diaminoheptanedioate amidohydrolase | LL-2,6-Diaminoheptanedioate + Succinate → N-Succinyl-LL-2,6-diaminoheptanedioate + H2O | intracellular | - | - | -
N-Succinyl-LL-2,6-diaminoheptanedioate amidohydrolase | N-Succinyl-LL-2,6-diaminoheptanedioate + H2O → LL-2,6-Diaminoheptanedioate + Succinate | intracellular | - | - | -
N-Succinyl-L-2,6-diaminoheptanedioate:2-ocoglytarate | N-Succinyl-LL-2,6-diaminoheptanedioate + 2-Oxoglutarate → N-Succinyl-2-L-amino-6-oxoheptanedioate + L-Glutamate | intracellular | - | - | -
N-Succinyl-L-2,6-diaminoheptanedioate:2-ocoglytarate | N-Succinyl-2-L-amino-6-oxoheptanedioate + L-Glutamate → N-Succinyl-LL-2,6-diaminoheptanedioate + 2-Oxoglutarate | intracellular | - | - | -
Succinyl-CoA:2,3,4,5-tetrahydropyridine-2,6-dicarboxylate | CoA + N-Succinyl-2-L-amino-6-oxoheptanedioate → 2,3,4,5-Tetrahydrodipicolinate + H2O + Succinyl-CoA | intracellular | - | - | -
Succinyl-CoA:2,3,4,5-tetrahydropyridine-2,6-dicarboxylate | 2,3,4,5-Tetrahydrodipicolinate + H2O + Succinyl-CoA → CoA + N-Succinyl-2-L-amino-6-oxoheptanedioate | intracellular | - | - | -
2,3,4,5-Tetrahydrodipicolinate:NADP+ oxidoreductase | 2,3,4,5-Tetrahydrodipicolinate + NADP+ → NADPH + L-2,3-Dihydrodipicolinate + H+ | intracellular | - | - | -
2,3,4,5-Tetrahydrodipicolinate:NADP+ oxidoreductase | NADPH + L-2,3-Dihydrodipicolinate + H+ → 2,3,4,5-Tetrahydrodipicolinate + NADP+ | intracellular | - | - | -
2,3,4,5-Tetrahydrodipicolinate:NAD+ oxidoreductase | 2,3,4,5-Tetrahydrodipicolinate + NAD+ → NADH + L-2,3-Dihydrodipicolinate + H+ | intracellular | - | - | -
2,3,4,5-Tetrahydrodipicolinate:NAD+ oxidoreductase | NADH + L-2,3-Dihydrodipicolinate + H+ → 2,3,4,5-Tetrahydrodipicolinate + NAD+ | intracellular | - | - | -

Subsystem: Lysine biosynthesis